260223_iJN1463_updated_6 (AzizBenA/iJN1463_plastic_producer): Fatty Acid Metabolism
Organism: Pseudomonas putida KT2440
141 reactions and 13 genes.
The model file names no subsystems; reactions are grouped by the subsystem or pathway that their identifiers have in BiGG, VMH, KEGG or MetaCyc, so a group may be only a fragment of its pathway.

reaction | equation | compartment | EC | gene rule | PMID
3 hydroxyacyl CoA dehydratase  3 hydroxy  11Z  octadecenyl CoA | 3 hydroxy 11Z octadecenyl CoA <=> H2O + Trans cis octadeca 2 11 dienoyl CoA | cytosol | - | fadB [PP_2136] or PP_2217 | -
Acyl CoA dehydrogenase  vaccenyl CoA | FAD + Vaccenyl coenzyme A <=> FADH2 + Trans cis octadeca 2 11 dienoyl CoA | cytosol | - | fadE [PP_1893] | -
3 hydroxyacyl CoA dehydratase  3 hydroxy  9Z  hexadecenyl CoA | S 3 hydroxy 9Z hexadecenyl CoA <=> H2O + (E)-hexadec-2-enoyl-CoA | cytosol | - | fadB [PP_2136] or PP_2217 | -
Acyl CoA dehydrogenase  cis hexadec 9 enoyl CoA | FAD + Hexadecenoyl-CoA (n-C16:1CoA) <=> FADH2 + (E)-hexadec-2-enoyl-CoA | cytosol | - | fadE [PP_1893] | -
3 hydroxyacyl CoA dehydratase  3 hydroxy  7Z  tetradecenyl CoA | S 3 hydroxy 7Z tetradecenyl CoA <=> H2O + Trans cis tetradeca 2 7 dienoyl CoA | cytosol | - | fadB [PP_2136] or PP_2217 | -
Acyl CoA dehydrogenase  cis tetradec 7 enoyl CoA | FAD + Tetradecenoyl-CoA (n-C14:1CoA) <=> FADH2 + Trans cis tetradeca 2 7 dienoyl CoA | cytosol | - | fadE [PP_1893] | -
3 hydroxyacyl CoA dehydratase  3 hydroxy  5Z  dodedecenyl CoA | S 3 hydroxy 5Z dodedecenyl CoA <=> Trans cis dodedeca 2 5 dienoyl CoA + H2O | cytosol | - | fadB [PP_2136] or PP_2217 | -
Acyl CoA dehydrogenase  cis dodedec 5 enoyl CoA  C121d5 | Cis dodedec 5 enoyl CoA + FAD <=> Trans cis dodedeca 2 5 dienoyl CoA + FADH2 | cytosol | - | fadE [PP_1893] | -
3 hydroxyacyl CoA dehydratase  3 hydroxy  9Z  octadecenyl CoA | S 3 hydroxy 9Z octadecenyl CoA <=> H2O + Trans cis octadeca 2 9 dienoyl CoA | cytosol | - | fadB [PP_2136] or PP_2217 | -
Acyl CoA dehydrogenase  acyl CoA dehydrogenase  oleicyl CoA   C181d9 | FAD + Octadecenoyl-CoA (n-C18:1CoA) <=> FADH2 + Trans cis octadeca 2 9 dienoyl CoA | cytosol | - | fadE [PP_1893] | -
3 hydroxyacyl CoA dehydratase  3 hydroxy  7Z  hexadecenyl CoA | S 3 hydroxy 7Z hexadecenyl CoA <=> H2O + Trans cis hexadeca 2 7 dienoyl CoA | cytosol | - | fadB [PP_2136] or PP_2217 | -
Acyl CoA dehydrogenase  cis hexadec 7 enoyl CoA | FAD + Cis hexadec 7 enoyl CoA <=> FADH2 + Trans cis hexadeca 2 7 dienoyl CoA | cytosol | - | fadE [PP_1893] | -
3 hydroxyacyl CoA dehydratase  3 hydroxy  5Z  tetradecenyl CoA | 3-hydroxy-(5Z)-dodecenoyl-CoA <=> H2O + Trans cis tetradeca 2 5 dienoyl CoA | cytosol | - | fadB [PP_2136] or PP_2217 | -
Acyl CoA dehydrogenase  cis tetradec 5 enoyl CoA | FAD + Cis tetradec 5 enoyl CoATetradecenoyl CoA n C141d5CoA <=> FADH2 + Trans cis tetradeca 2 5 dienoyl CoA | cytosol | - | fadE [PP_1893] | -
3 hydroxyacyl CoA dehydratase  3 hydroxy  6Z  octadecenyl CoA | S 3 hydroxy 6Z octadecenyl CoA <=> H2O + Trans cis octadeca 2 6 dienoyl CoA | cytosol | - | fadB [PP_2136] or PP_2217 | -
Acyl CoA dehydrogenase  petroselenyl CoA | FAD + Petroselenic coenzyme A <=> FADH2 + Trans cis octadeca 2 6 dienoyl CoA | cytosol | - | fadE [PP_1893] | -
3 hydroxyacyl CoA dehydratase  3 hydroxy  4Z  hexadecenyl CoA | S 3 hydroxy 4Z hexadecenyl CoA <=> H2O + Trans cis hexadeca 2 4 dienoyl CoA | cytosol | - | fadB [PP_2136] or PP_2217 | -
Acyl CoA dehydrogenase  cis hexadec 4 enoyl CoA | FAD + Cis hexadec 4 enoyl CoA <=> FADH2 + Trans cis hexadeca 2 4 dienoyl CoA | cytosol | - | fadE [PP_1893] | -
3 hydroxyacyl CoA dehydratase  3 hydroxy  9Z 12Z  octadec dienyl CoA | S 3 hydroxy 9Z 12Z octadecedienyl CoA <=> H2O + Trans cis cis octadeca 2 9 12 trienoyl CoA | cytosol | - | fadB [PP_2136] or PP_2217 | -
Acyl CoA dehydrogenase  linoleic coenzyme A | FAD + Linoleic coenzyme A <=> FADH2 + Trans cis cis octadeca 2 9 12 trienoyl CoA | cytosol | - | fadE [PP_1893] | -
3 hydroxyacyl CoA dehydratase  3 hydroxy  7Z 10Z  hexadec dienyl CoA | 3-hydroxy-(7Z,10Z)-hexadecadienoyl-CoA <=> H2O + Trans cis cis hexadeca 2 7 10 trienoyl CoA | cytosol | - | fadB [PP_2136] or PP_2217 | -
Acyl CoA dehydrogenase  cis cis hexadec 7 10 dienoyl CoA | FAD + Cis cis hexadec 7 10 dienoyl CoA <=> FADH2 + Trans cis cis hexadeca 2 7 10 trienoyl CoA | cytosol | - | fadE [PP_1893] | -
3 hydroxyacyl CoA dehydratase  3 hydroxy  5Z 8Z  tetradec dienyl CoA | S 3 hydroxy 5Z 8Z tetradecedienyl CoA <=> H2O + Trans cis cis tetradec 2 5 8 trienoyl CoA | cytosol | - | fadB [PP_2136] or PP_2217 | -
Acyl CoA dehydrogenase  cis cis tetradec 5 8 dienoyl CoA | FAD + Cis cis tetradec 5 8 dienoyl CoA <=> FADH2 + Trans cis cis tetradec 2 5 8 trienoyl CoA | cytosol | - | fadE [PP_1893] | -
3 hydroxyacyl CoA dehydratase  3 hydroxy  6Z  dodedecenyl CoA | S 3 hydroxy 6Z dodedecenyl CoA <=> Trans cis dodedec 2 6 dienoyl CoA + H2O | cytosol | - | fadB [PP_2136] or PP_2217 | -
3 hydroxyacyl CoA dehydratase  3 hydroxy  4Z  decenyl CoA | 3 Hydroxy 4Z decenoyl CoA <=> 2 trans 4 cis decadienoyl CoA + H2O | cytosol | - | fadB [PP_2136] or PP_2217 | -
2 4 dienoyl CoA reductase | 2 trans 4 cis decadienoyl CoA + H+ + NADPH => Trans-Dec-2-enoyl-CoA + NADP+ | cytosol | - | fadH [PP_2008] | -
Acyl CoA dehydrogenase  4 cis decenoyl CoA | 4 cis decenoyl CoA + FAD <=> 2 trans 4 cis decadienoyl CoA + FADH2 | cytosol | - | fadE [PP_1893] | -
Butyrate Coenzyme A Ligase | ATP + CoA + Decanoate (n-C10:0) => AMP + Decanoyl-CoA (n-C10:0CoA) + Diphosphate | cytosol | - | fadD-I [PP_4549] or fadD-II [PP_4550] | -
Long-Chain-Fatty-Acid Coenzyme A Ligase | ATP + CoA + Dodecanoate (n-C12:0) => AMP + Dodecanoyl-CoA (n-C12:0CoA) + Diphosphate | cytosol | - | fadD-I [PP_4549] or fadD-II [PP_4550] | -
Fatty acid  CoA ligase  tetradecenoate | ATP + CoA + Tetradecenoate (n-C14:1) => AMP + Diphosphate + Tetradecenoyl-CoA (n-C14:1CoA) | cytosol | 6.2.1.3 | fadD-I [PP_4549] or fadD-II [PP_4550] | -
Fatty acid CoA ligase  octadecenoate transport via vectoral Co A coupling | ATP [cytosol] + CoA [cytosol] + H+ [periplasm] + Vaccenic acid [periplasm] => AMP [cytosol] + H+ [cytosol] + Diphosphate [cytosol] + Vaccenyl coenzyme A [cytosol] | several | - | fadD-I [PP_4549] or fadD-II [PP_4550] or PP_2213 | -
Palmitoyl Coenzyme A Hydrolase | H2O + Vaccenyl coenzyme A => CoA + H+ + Vaccenic acid | cytosol | - | tesB [PP_4762] | -
Fatty acid CoA ligase  petroselenic acid transport via vectoral Co A coupling | ATP [cytosol] + CoA [cytosol] + H+ [periplasm] + Petroselaidic acid [periplasm] => AMP [cytosol] + H+ [cytosol] + Diphosphate [cytosol] + Petroselenic coenzyme A [cytosol] | several | - | fadD-I [PP_4549] or fadD-II [PP_4550] or PP_2213 | -
Fatty acid CoA ligase  linoleic acid transport via vectoral Co A coupling | ATP [cytosol] + CoA [cytosol] + H+ [periplasm] + Linoleic acid (all cis C18:2) n-6 [periplasm] => AMP [cytosol] + H+ [cytosol] + Linoleic coenzyme A [cytosol] + Diphosphate [cytosol] | several | - | fadD-I [PP_4549] or fadD-II [PP_4550] or PP_2213 | -
Linoleoyl-CoA hydrolase (18:2(9Z,12Z)) | H2O + Linoleic coenzyme A => CoA + H+ + Linoleic acid (all cis C18:2) n-6 | cytosol | 3.1.2.2 | tesB [PP_4762] | -
Fatty acid  CoA ligase  hexanoate | ATP + CoA + Hexanoate (n-C6:0) => AMP + Hexanoyl-CoA (n-C6:0CoA) + Diphosphate | cytosol | - | fadD-I [PP_4549] or fadD-II [PP_4550] | -
Fatty acid  CoA ligase  heptanoate transport via vectoral Co A coupling | ATP [cytosol] + CoA [cytosol] + H+ [periplasm] + Heptanoate [periplasm] => AMP [cytosol] + H+ [cytosol] + Heptanoyl-COA [cytosol] + Diphosphate [cytosol] | several | - | PP_2213 or fadD-I [PP_4549] or fadD-II [PP_4550] | -
Fatty acid CoA thioesterase  heptanoate | H2O + Heptanoyl-COA => CoA + H+ + Heptanoate | cytosol | - | tesB [PP_4762] | -
Acyl-CoA synthetase (7:0) | ATP + CoA + Heptanoate => AMP + Heptanoyl-COA + Diphosphate | cytosol | - | fadD-I [PP_4549] or fadD-II [PP_4550] | -
Acyl CoA dehydrogenase  heptanoyl CoA | FAD + Heptanoyl-COA <=> FADH2 + Hep 2 enoyl CoA | cytosol | - | fadE [PP_1893] | -
3 hydroxyacyl CoA dehydratase  3 hydroxyheptanoyl CoA | H2O + Hep 2 enoyl CoA <=> 3 Hydroxyheptanoyl CoA | cytosol | - | fadB [PP_2136] or PP_2217 | -
3 hydroxyacyl CoA dehydrogenase   3 oxoheptaryl CoA | 3 Hydroxyheptanoyl CoA + NAD+ => 3 oxoheptanoyl CoA + H+ + NADH | cytosol | - | fadB [PP_2136] or fadBA [PP_2214] | -
Acetyl CoA C acyltransferase  3 oxoheptaryl CoA | 3 oxoheptanoyl CoA + CoA => Acetyl-CoA + Pentanoyl-CoA | cytosol | - | pcaF-II [PP_2137] or PP_2215 | -
Fatty acid CoA thioesterase  pentanoate | H2O + Pentanoyl-CoA => CoA + H+ + Pentanoate | cytosol | - | tesB [PP_4762] | -
Fatty acid  CoA ligase  pentanoate | ATP + CoA + Pentanoate => AMP + Diphosphate + Pentanoyl-CoA | cytosol | - | fadD-I [PP_4549] or fadD-II [PP_4550] | -
Fatty acid  CoA ligase  nonanoic acid transport via vectoral Co A coupling | ATP [cytosol] + CoA [cytosol] + H+ [periplasm] + Nonanoate [periplasm] => AMP [cytosol] + H+ [cytosol] + Nonanoyl CoA [cytosol] + Diphosphate [cytosol] | several | - | PP_2213 or fadD-I [PP_4549] or fadD-II [PP_4550] | -
Fatty acid CoA thioesterase  nonanoate | H2O + Nonanoyl CoA => CoA + H+ + Nonanoate | cytosol | - | tesB [PP_4762] | -
Fatty acid  CoA ligase  nonanoic acid | ATP + CoA + Nonanoate => AMP + Nonanoyl CoA + Diphosphate | cytosol | - | fadD-I [PP_4549] or fadD-II [PP_4550] | -
Acyl CoA dehydrogenase  nonanoyl CoA | FAD + Nonanoyl CoA <=> FADH2 + Nona 2 enoyl CoA | cytosol | - | fadE [PP_1893] | -
3 hydroxyacyl CoA dehydratase  3 hydroxynonanoyl CoA | H2O + Nona 2 enoyl CoA <=> 3 Hydroxynonanoyl CoA | cytosol | - | PP_2217 or fadB [PP_2136] | -
3 hydroxyacyl CoA dehydrogenase  3 oxononaryl CoA | 3 Hydroxynonanoyl CoA + NAD+ => 3 Oxononanoyl CoA + H+ + NADH | cytosol | - | fadB [PP_2136] or fadBA [PP_2214] | -
Acetyl CoA C acyltransferase  3 oxononaryl CoA | 3 Oxononanoyl CoA + CoA => Acetyl-CoA + Heptanoyl-COA | cytosol | - | pcaF-II [PP_2137] or PP_2215 | -
Fatty acid  CoA ligase  Phenyl decanoate transport via vectoral Co A coupling | ATP [cytosol] + CoA [cytosol] + H+ [periplasm] + 10 Phenyldecanoic acid [periplasm] => AMP [cytosol] + H+ [cytosol] + Phenyl Decanoyl CoA Phe C100CoA [cytosol] + Diphosphate [cytosol] | several | - | fadD-I [PP_4549] or fadD-II [PP_4550] or PP_2213 | -
Acyl CoA dehydrogenase  Phenyldecanoyl CoA | FAD + Phenyl Decanoyl CoA Phe C100CoA <=> FADH2 + Phenyl deca 2 enoyl CoA | cytosol | - | fadE [PP_1893] or PP_0368 | -
3 hydroxyacyl CoA dehydratase  3 hydroxyphenyldecanoyl CoA | H2O + Phenyl deca 2 enoyl CoA <=> 3 Hydroxyphenyldecanoyl CoA | cytosol | - | fadB [PP_2136] or PP_2217 | -
3 hydroxyacyl CoA dehydrogenase  3 oxophenydecanoyl CoA | 3 Hydroxyphenyldecanoyl CoA + NAD+ => 3 Oxophenyldecanoyl CoA + H+ + NADH | cytosol | - | fadB [PP_2136] | -
Acetyl CoA C acyltransferase  3 oxophenyldecanoyl CoA | 3 Oxophenyldecanoyl CoA + CoA => Acetyl-CoA + Phenyl Octanoyl CoA Phe C80CoA | cytosol | - | pcaF-II [PP_2137] | -
Acyl CoA dehydrogenase  Phenyloctanoyl CoA | FAD + Phenyl Octanoyl CoA Phe C80CoA <=> FADH2 + Phenyl octa 2 enoyl CoA | cytosol | - | fadE [PP_1893] or PP_0368 | -
3 hydroxyacyl CoA dehydratase  3 hydroxyphenyloctanoyl CoA | H2O + Phenyl octa 2 enoyl CoA <=> 3 Hydroxyphenyloctanoyl CoA | cytosol | - | PP_2217 or fadB [PP_2136] | -
3 hydroxyacyl CoA dehydrogenase  3 oxophenyoctanoyl CoA | 3 Hydroxyphenyloctanoyl CoA + NAD+ => 3 Oxophenyloctanoyl CoA + H+ + NADH | cytosol | - | fadB [PP_2136] | -
Acetyl CoA C acyltransferase  3 oxophenyloctanoyl CoA | 3 Oxophenyloctanoyl CoA + CoA => Acetyl-CoA + Phenyl Hexanoyl CoA Phe C160CoA | cytosol | - | pcaF-II [PP_2137] | -
Acyl CoA dehydrogenase  Phenylhexanoyl CoA | FAD + Phenyl Hexanoyl CoA Phe C160CoA <=> FADH2 + Phenyl hexa 2 enoyl CoA | cytosol | - | fadE [PP_1893] or PP_0368 | -
3 hydroxyacyl CoA dehydratase  3 hydroxyphenylhexanoyl CoA | H2O + Phenyl hexa 2 enoyl CoA <=> 3 Hydroxyphenylhexanoyl CoA | cytosol | - | PP_2217 or fadB [PP_2136] | -
3 hydroxyacyl CoA dehydrogenase  3 oxophenyhexanoyl CoA | 3 Hydroxyphenylhexanoyl CoA + NAD+ => 3 Oxophenylhexanoyl CoA + H+ + NADH | cytosol | - | fadB [PP_2136] | -
Acetyl CoA C acyltransferase  3 oxophenylhexanoyl CoA | 3 Oxophenylhexanoyl CoA + CoA => Acetyl-CoA + 4 Phenyl butyryl CoA Phe C4CoA | cytosol | - | pcaF-II [PP_2137] | -
Acyl CoA dehydrogenase  Phenylbutyryl CoA | FAD + 4 Phenyl butyryl CoA Phe C4CoA <=> FADH2 + 4 Phenyl but 2 enoyl CoA | cytosol | - | fadE [PP_1893] or PP_0368 | -
3 hydroxyacyl CoA dehydratase  3 hydroxyphenylbutyryl CoA | H2O + 4 Phenyl but 2 enoyl CoA <=> 3 Hydroxyphenylbutanoyl CoA | cytosol | - | PP_2217 or fadB [PP_2136] | -
3 hydroxyacyl CoA dehydrogenase  3 oxophenybutyryl CoA | 3 Hydroxyphenylbutanoyl CoA + NAD+ => 3 Oxophenylbutanoyl CoA + H+ + NADH | cytosol | - | fadB [PP_2136] | -
Acetyl CoA C acyltransferase  3 oxophenylbutyryl CoA | 3 Oxophenylbutanoyl CoA + CoA => Acetyl-CoA + Phenylacetyl-CoA | cytosol | - | pcaF-II [PP_2137] | -
Fatty acid  CoA ligase  Phenyl pentanoate transport via vectoral Co A coupling | ATP [cytosol] + CoA [cytosol] + H+ [periplasm] + 5 phenylvaleric acid [periplasm] => AMP [cytosol] + H+ [cytosol] + Diphosphate [cytosol] + Phenyl Pentanoyl CoA Phe C50CoA [cytosol] | several | - | fadD-I [PP_4549] or fadD-II [PP_4550] or PP_2213 | -
Acyl CoA dehydrogenase  Phenylpentanoyl CoA | FAD + Phenyl Pentanoyl CoA Phe C50CoA <=> FADH2 + Phenyl pent 2 enoyl CoA | cytosol | - | fadE [PP_1893] or PP_0368 | -
3 hydroxyacyl CoA dehydratase  3 hydroxyphenylpentanoyl CoA | H2O + Phenyl pent 2 enoyl CoA <=> 3 Hydroxyphenylpentanoyl CoA | cytosol | - | fadB [PP_2136] or PP_2217 | -
3 hydroxyacyl CoA dehydrogenase  3 oxophenypentanoyl CoA | 3 Hydroxyphenylpentanoyl CoA + NAD+ => 3 Oxophenylpentanoyl CoA + H+ + NADH | cytosol | - | fadB [PP_2136] | -
Acetyl CoA C acyltransferase  3 oxophenylpentaoyl CoA | 3 Oxophenylpentanoyl CoA + CoA => Acetyl-CoA + 3 Phenyl propionyl CoA Phe C30 CoA | cytosol | - | pcaF-II [PP_2137] | -
Acyl CoA dehydrogenase  Phenylpropionyl CoA | FAD + 3 Phenyl propionyl CoA Phe C30 CoA <=> Cinnamoyl CoA + FADH2 | cytosol | - | fadE [PP_1893] or PP_0368 | -
Cinnamoyl CoA Hydrolase | Cinnamoyl CoA + H2O => Trans-Cinnamate + CoA + H+ | cytosol | - | - | -
Fatty acid  CoA ligase  Phenyl hexanoate transport via vectoral Co A coupling | ATP [cytosol] + CoA [cytosol] + H+ [periplasm] + 6 Phenylhexanoic acid [periplasm] => AMP [cytosol] + H+ [cytosol] + Phenyl Hexanoyl CoA Phe C160CoA [cytosol] + Diphosphate [cytosol] | several | - | fadD-I [PP_4549] or fadD-II [PP_4550] or PP_2213 | -
Fatty acid  CoA ligase  Phenyl heptanoate transport via vectoral Co A coupling | ATP [cytosol] + CoA [cytosol] + H+ [periplasm] + 7 Phenylheptanoic acid [periplasm] => AMP [cytosol] + H+ [cytosol] + Phenyl Heptanoyl CoA Phe C70CoA [cytosol] + Diphosphate [cytosol] | several | - | fadD-I [PP_4549] or fadD-II [PP_4550] or PP_2213 | -
Acyl CoA dehydrogenase  Phenylheptanoyl CoA | FAD + Phenyl Heptanoyl CoA Phe C70CoA <=> FADH2 + Phenyl hepta 2 enoyl CoA | cytosol | - | fadE [PP_1893] or PP_0368 | -
3 hydroxyacyl CoA dehydratase  3 hydroxyphenylheptanoyl CoA | H2O + Phenyl hepta 2 enoyl CoA <=> 3 Hydroxyphenylheptanoyl CoA | cytosol | - | fadB [PP_2136] or PP_2217 | -
3 hydroxyacyl CoA dehydrogenase  3 oxophenyheptanoyl CoA | 3 Hydroxyphenylheptanoyl CoA + NAD+ => 3 Oxophenylheptanoyl CoA + H+ + NADH | cytosol | - | fadB [PP_2136] | -
Acetyl CoA C acyltransferase  3 oxophenylheptanoyl CoA | 3 Oxophenylheptanoyl CoA + CoA => Acetyl-CoA + Phenyl Pentanoyl CoA Phe C50CoA | cytosol | - | pcaF-II [PP_2137] | -
Fatty acid  CoA ligase  Phenyl octanoate transport via vectoral Co A coupling | ATP [cytosol] + CoA [cytosol] + H+ [periplasm] + 8 Phenyloctanoic acid [periplasm] => AMP [cytosol] + H+ [cytosol] + Phenyl Octanoyl CoA Phe C80CoA [cytosol] + Diphosphate [cytosol] | several | - | fadD-I [PP_4549] or fadD-II [PP_4550] or PP_2213 | -
Fatty acid  CoA ligase  Phenyl nonanoate transport via vectoral Co A coupling | ATP [cytosol] + CoA [cytosol] + H+ [periplasm] + 9 Phenylnonanoic acid [periplasm] => AMP [cytosol] + H+ [cytosol] + Phenyl nonanoyl CoA Phe C90CoA [cytosol] + Diphosphate [cytosol] | several | - | fadD-I [PP_4549] or fadD-II [PP_4550] or PP_2213 | -
Acyl CoA dehydrogenase  Phenylnonanoyl CoA | FAD + Phenyl nonanoyl CoA Phe C90CoA <=> FADH2 + Phenyl nona 2 enoyl CoA | cytosol | - | fadE [PP_1893] or PP_0368 | -
3 hydroxyacyl CoA dehydratase  3 hydroxyphenylnonanoyl CoA | H2O + Phenyl nona 2 enoyl CoA <=> 3 Hydroxyphenylnonanoyl CoA | cytosol | - | PP_2217 or fadB [PP_2136] | -
3 hydroxyacyl CoA dehydrogenase  3 oxophenynonanoyl CoA | 3 Hydroxyphenylnonanoyl CoA + NAD+ => 3 Oxophenylnonanoyl CoA + H+ + NADH | cytosol | - | fadB [PP_2136] | -
Acetyl CoA C acyltransferase  3 oxophenylnonanoyl CoA | 3 Oxophenylnonanoyl CoA + CoA => Acetyl-CoA + Phenyl Heptanoyl CoA Phe C70CoA | cytosol | - | pcaF-II [PP_2137] | -
Fatty acid  CoA ligase  6 acetylthiohexanoate transport via vectoral Co A coupling | 6 acetylthiohexanoic acid [periplasm] + ATP [cytosol] + CoA [cytosol] + H+ [periplasm] => 6 Acetylthiohexanoyl CoA [cytosol] + AMP [cytosol] + H+ [cytosol] + Diphosphate [cytosol] | several | - | fadD-I [PP_4549] or fadD-II [PP_4550] or PP_2213 | -
Acyl CoA dehydrogenase  6 acetylthiohexanoyl CoA | 6 Acetylthiohexanoyl CoA + FAD <=> 6 acetylthiohex 2 enoyl CoA + FADH2 | cytosol | - | fadE [PP_1893] | -
3 hydroxyacyl CoA dehydratase  3 hydroxy 6 acetylthiohexanoyl CoA | 6 acetylthiohex 2 enoyl CoA + H2O <=> 3 Hydroxy 6 acetylthiohexanoyl CoA | cytosol | - | PP_2217 or fadB [PP_2136] | -
3 hydroxyacyl CoA dehydrogenase  3 oxo 6acetylthiohexanoyl CoA | 3 Hydroxy 6 acetylthiohexanoyl CoA + NAD+ => 3 Oxo 6 acetylthiohexanoyl CoA + H+ + NADH | cytosol | - | fadB [PP_2136] or fadBA [PP_2214] | -
Acetyl CoA C acyltransferase  3 oxo 6 acetylthiohexanoyl CoA | 3 Oxo 6 acetylthiohexanoyl CoA + CoA => 4 Acetylthiobutanoyl CoA + Acetyl-CoA | cytosol | - | PP_2215 or pcaF-II [PP_2137] | -
Acyl CoA dehydrogenase  4 acetylthiobutanoyl CoA | 4 Acetylthiobutanoyl CoA + FAD <=> 4 acetylthiobut 2 enoyl CoA + FADH2 | cytosol | - | fadE [PP_1893] | -
3 hydroxyacyl CoA dehydratase  3 hydroxy 4 acetylthiobutanoyl CoA | 4 acetylthiobut 2 enoyl CoA + H2O <=> 3 Hydroxy 4 acetylthiobutanyl CoA | cytosol | - | fadB [PP_2136] or PP_2217 | -
3 hydroxyacyl CoA dehydrogenase  3 oxo  11Z  octadecenyl CoA | 3 hydroxy 11Z octadecenyl CoA + NAD+ => 3 oxo 11Z octadecenyl CoA + H+ + NADH | cytosol | - | fadBA [PP_2214] or fadB [PP_2136] | -
Acetyl CoA C acyltransferase  cis hexadec 9 enoyl CoA | 3 oxo 11Z octadecenyl CoA + CoA => Acetyl-CoA + Hexadecenoyl-CoA (n-C16:1CoA) | cytosol | - | pcaF-II [PP_2137] or PP_2215 | -
3 hydroxyacyl CoA dehydrogenase  3 oxo  9Z  hexadecenyl CoA | S 3 hydroxy 9Z hexadecenyl CoA + NAD+ => 3 oxo 9Z hexadecenyl CoA + H+ + NADH | cytosol | - | fadBA [PP_2214] or fadB [PP_2136] | -
Acetyl CoA C acyltransferase  cis tetradec 7 enoyl CoA | 3 oxo 9Z hexadecenyl CoA + CoA => Acetyl-CoA + Tetradecenoyl-CoA (n-C14:1CoA) | cytosol | - | pcaF-II [PP_2137] or PP_2215 | -
3 hydroxyacyl CoA dehydrogenase  3 oxo  7Z  tetradecenyl CoA | S 3 hydroxy 7Z tetradecenyl CoA + NAD+ => 3 oxo 7Z tetradecenyl CoA + H+ + NADH | cytosol | - | fadBA [PP_2214] or fadB [PP_2136] | -
Acetyl CoA C acyltransferase  cis dodedec 5 enoyl CoA  C121d5 | 3 oxo 7Z tetradecenyl CoA + CoA => Acetyl-CoA + Cis dodedec 5 enoyl CoA | cytosol | - | pcaF-II [PP_2137] or PP_2215 | -
3 hydroxyacyl CoA dehydrogenase  3 oxo  5Z  dodedecenyl CoA | S 3 hydroxy 5Z dodedecenyl CoA + NAD+ => 3 oxo 5Z dodedecenyl CoA + H+ + NADH | cytosol | - | fadBA [PP_2214] or fadB [PP_2136] | -
Acetyl CoA C acyltransferase  cis dec 3 enoyl CoA  C101d3 | 3 oxo 5Z dodedecenyl CoA + CoA => Acetyl-CoA + 1-decanoyl-CoA | cytosol | - | PP_2215 or pcaF-II [PP_2137] | -
Decenyl coa cis trans isomerization  cis dec 3 enoyl CoA | 1-decanoyl-CoA => Trans-Dec-2-enoyl-CoA | cytosol | - | fadB [PP_2136] | -
3 hydroxyacyl CoA dehydrogenase  3 oxo  9Z  octadecenyl CoA | S 3 hydroxy 9Z octadecenyl CoA + NAD+ => 3 oxo 9Z octadecenyl CoA + H+ + NADH | cytosol | - | fadBA [PP_2214] or fadB [PP_2136] | -
Acetyl CoA C acyltransferase  cis hexadec 7 enoyl CoA | 3 oxo 9Z octadecenyl CoA + CoA => Acetyl-CoA + Cis hexadec 7 enoyl CoA | cytosol | - | pcaF-II [PP_2137] or PP_2215 | -
3 hydroxyacyl CoA dehydrogenase  3 oxo  7Z  hexadecenyl CoA | S 3 hydroxy 7Z hexadecenyl CoA + NAD+ => 3 oxo 7Z hexadecenyl CoA + H+ + NADH | cytosol | - | fadBA [PP_2214] or fadB [PP_2136] | -
Acetyl CoA C acyltransferase  cis tetradec 5 enoyl CoA | 3 oxo 7Z hexadecenyl CoA + CoA => Acetyl-CoA + Cis tetradec 5 enoyl CoATetradecenoyl CoA n C141d5CoA | cytosol | - | pcaF-II [PP_2137] or PP_2215 | -
3 hydroxyacyl CoA dehydrogenase  3 oxo  5Z  tetradecenyl CoA | 3-hydroxy-(5Z)-dodecenoyl-CoA + NAD+ => 3 oxo 5Z tetradecenyl CoA + H+ + NADH | cytosol | - | fadBA [PP_2214] or fadB [PP_2136] | -
Acetyl CoA C acyltransferase  cis dodedec 3 enoyl CoA  C121d3 | 3 oxo 5Z tetradecenyl CoA + CoA => Acetyl-CoA + Cis dodedec 3 enoyl CoAdodedecenoyl CoA n C121d3CoA | cytosol | - | pcaF-II [PP_2137] or PP_2215 | -
Dodecenyl coa cis trans isomerization  cis dodec 3 enoyl CoA | Cis dodedec 3 enoyl CoAdodedecenoyl CoA n C121d3CoA => Trans-Dodec-2-enoyl-CoA | cytosol | - | fadB [PP_2136] | -
3 hydroxyacyl CoA dehydrogenase  3 oxo  6Z  octadecenyl CoA | S 3 hydroxy 6Z octadecenyl CoA + NAD+ => 3 oxo 6Z octadecenyl CoA + H+ + NADH | cytosol | - | fadBA [PP_2214] or fadB [PP_2136] | -
Acetyl CoA C acyltransferase  cis hexadec 4 enoyl CoA | 3 oxo 6Z octadecenyl CoA + CoA => Acetyl-CoA + Cis hexadec 4 enoyl CoA | cytosol | - | pcaF-II [PP_2137] or PP_2215 | -
3 hydroxyacyl CoA dehydrogenase  3 oxo  4Z  hexadecenyl CoA | S 3 hydroxy 4Z hexadecenyl CoA + NAD+ => 3 oxo 4Z hexadecenyl CoA + H+ + NADH | cytosol | - | fadBA [PP_2214] or fadB [PP_2136] | -
Acetyl CoA C acyltransferase  cis tetradec 2 enoyl CoA | 3 oxo 4Z hexadecenyl CoA + CoA => Acetyl-CoA + Cis tetradec 2 enoyl CoATetradecenoyl CoA n C141 2Z CoA | cytosol | - | pcaF-II [PP_2137] or PP_2215 | -
Cis trans enoyl CoA isomerase  cis tetradec 2 enoyl CoA | Cis tetradec 2 enoyl CoATetradecenoyl CoA n C141 2Z CoA <=> Trans-Tetradec-2-enoyl-CoA | cytosol | - | - | -
3 hydroxyacyl CoA dehydrogenase  3 oxo  9Z 12Z  octadec dienyl CoA | S 3 hydroxy 9Z 12Z octadecedienyl CoA + NAD+ => 3 oxo 9Z 12Z octadec dienyl CoA + H+ + NADH | cytosol | - | fadBA [PP_2214] or fadB [PP_2136] | -
Acetyl CoA C acyltransferase  cis cis hexadec 7 10 dienoyl CoA | 3 oxo 9Z 12Z octadec dienyl CoA + CoA => Acetyl-CoA + Cis cis hexadec 7 10 dienoyl CoA | cytosol | - | pcaF-II [PP_2137] or PP_2215 | -
3 hydroxyacyl CoA dehydrogenase  3 oxo  7Z 10Z  hexadec dienyl CoA | 3-hydroxy-(7Z,10Z)-hexadecadienoyl-CoA + NAD+ => 3-oxo-(7Z,10Z)-hexadecadienoyl-CoA + H+ + NADH | cytosol | - | fadBA [PP_2214] or fadB [PP_2136] | -
Acetyl CoA C acyltransferase  cis cis tetradec 5 8 dienoyl CoA | 3-oxo-(7Z,10Z)-hexadecadienoyl-CoA + CoA => Acetyl-CoA + Cis cis tetradec 5 8 dienoyl CoA | cytosol | - | pcaF-II [PP_2137] or PP_2215 | -
3 hydroxyacyl CoA dehydrogenase  3 oxo  5Z 8Z  tetradec dienyl CoA | S 3 hydroxy 5Z 8Z tetradecedienyl CoA + NAD+ => 3 oxo 5Z 8Z tetradec dienyl CoA + H+ + NADH | cytosol | - | fadBA [PP_2214] or fadB [PP_2136] | -
Acetyl CoA C acyltransferase  cis cis dodedec 3 6 dienoyl CoA | 3 oxo 5Z 8Z tetradec dienyl CoA + CoA => Acetyl-CoA + Cis cis dodedec 3 6 dienoyl CoA | cytosol | - | pcaF-II [PP_2137] or PP_2215 | -
Cis trans isomerization  cis trans isomerization  3Z 6Z dodec dienoyl CoA | Cis cis dodedec 3 6 dienoyl CoA => Trans cis dodedec 2 6 dienoyl CoA | cytosol | - | fadB [PP_2136] | -
3 hydroxyacyl CoA dehydrogenase  3 oxo  6Z  dodedecenyl CoA | S 3 hydroxy 6Z dodedecenyl CoA + NAD+ => 3 oxo 6Z dodedecenyl CoA + H+ + NADH | cytosol | - | fadBA [PP_2214] or fadB [PP_2136] | -
Acetyl CoA C acyltransferase  4 cis decenoyl CoA | 3 oxo 6Z dodedecenyl CoA + CoA => Acetyl-CoA + 4 cis decenoyl CoA | cytosol | - | pcaF-II [PP_2137] or PP_2215 | -
3 hydroxyacyl CoA dehydrogenase  3 oxo  4Z  decenyl CoA | 3 Hydroxy 4Z decenoyl CoA + NAD+ => 3 oxo 4Z decenoyl CoA + H+ + NADH | cytosol | - | fadBA [PP_2214] or fadB [PP_2136] | -
Triacylglycerol lipase  extracellular hexadecanoate | H2O + Triacylglycerol hexadecanoate => 1,2-Diacyl-sn-glycerol (dihexadecanoyl, n-C16:0) + H+ + Hexadecanoate (n-C16:0) | extracellular space | - | lip [PP_4854] | -
Diacyl sn glycerol lipase  extracellular hexadecanoate | 1,2-Diacyl-sn-glycerol (dihexadecanoyl, n-C16:0) + H2O => 1 Acyl sn glycerol hexadecanoate + H+ + Hexadecanoate (n-C16:0) | extracellular space | - | lip [PP_4854] | -
Acylglycerol lipase  extracellular hexadecanoate | 1 Acyl sn glycerol hexadecanoate + H2O => Glycerol + H+ + Hexadecanoate (n-C16:0) | extracellular space | - | lip [PP_4854] | -
Triacylglycerol lipase  extracellular octadecanoate | H2O + Triacylglycerol octadecanoate => 1,2-Diacyl-sn-glycerol (dioctadecanoyl, n-C18:0) + H+ + Octadecanoate (n-C18:0) | extracellular space | - | lip [PP_4854] | -
Diacyl sn glycerol lipase  extracellular octadecanoate | 1,2-Diacyl-sn-glycerol (dioctadecanoyl, n-C18:0) + H2O => 1 Acyl sn glycerol octadecanoate + H+ + Octadecanoate (n-C18:0) | extracellular space | - | lip [PP_4854] | -
Acylglycerol lipase  extracellular octadecanoate | 1 Acyl sn glycerol octadecanoate + H2O => Glycerol + H+ + Octadecanoate (n-C18:0) | extracellular space | - | lip [PP_4854] | -
Triacylglycerol lipase  extracellular nC181d9 | H2O + Triacylglycerol nC181d9 => 1 2 Diacyl sn glycerol nC181d9 + H+ + Octadecenoate (n-C18:1) | extracellular space | - | lip [PP_4854] | -
Diacyl sn glycerol lipase  extracellular nC181d9 | 1 2 Diacyl sn glycerol nC181d9 + H2O => 1 Acyl sn glycerol nC181d9 + H+ + Octadecenoate (n-C18:1) | extracellular space | - | lip [PP_4854] | -
Acylglycerol lipase  extracellular nC181d9 | 1 Acyl sn glycerol nC181d9 + H2O => Glycerol + H+ + Octadecenoate (n-C18:1) | extracellular space | - | lip [PP_4854] | -
Triacylglycerol lipase  extracellular nC181d9d12 | H2O + Triacylglycerol nC182d9d12 => 1 2 Diacyl sn glycerol nC182d9d12 + H+ + Linoleic acid (all cis C18:2) n-6 | extracellular space | - | lip [PP_4854] | -
Diacyl sn glycerol lipase  extracellular nC181d9d12 | 1 2 Diacyl sn glycerol nC182d9d12 + H2O => 1 Acyl sn glycerol nC182d9d12 + H+ + Linoleic acid (all cis C18:2) n-6 | extracellular space | - | lip [PP_4854] | -
Acylglycerol lipase  extracellular nC181d9d12 | 1 Acyl sn glycerol nC182d9d12 + H2O => Glycerol + H+ + Linoleic acid (all cis C18:2) n-6 | extracellular space | - | lip [PP_4854] | -
3R 3 Hydroxypentanoyl CoA reductase | 3-Hydroxypentoyl-CoA + NADP+ => 3 Oxopentanoyl CoA + H+ + NADPH | cytosol | - | fadB [PP_2136] | -
3 Oxopentanoyl CoA thiolase | 3 Oxopentanoyl CoA + CoA => Acetyl-CoA + Propanoyl-CoA | cytosol | - | pcaF-II [PP_2137] | -

Genes: fadB, fadH, fadE, PP_2217, tesB, fadD-I, fadD-II, PP_2213, fadBA, pcaF-II, PP_2215, lip, PP_0368